One subsystem of recon3d_qflux_pre190612 (kemplab/FBA-pipeline), a genome-scale metabolic model of Homo sapiens: 1146 reactions and 94 genes (part 4 of 8).

- 4 H2O + 4 NAD+ + 4 CoA + 4 FAD + Palmitoyl Coenzyme A (N-C16:0 Coenzyme A) => 4 H+ + 4 NADH + 4 Acetyl Coenzyme A + 4 FADH2 + Octanoyl Coenzyme A (N-C8:0 Coenzyme A) in the mitochondrion. Beta Oxidation of Long Chain Fatty Acid (EC 4.2.1.74), encoded by (ACADM) or (ACADS). _4 rounds of beta ox c16:0 -> c8:0, 4 step FAO lumped for 2 rounds  also includes EC 1.1.1.35, 1.1.1.211, 1.3.3.6, 4.2.1.17, 4.2.1.74 NJ
- NADP+ + Palmitoyl Coenzyme A (N-C16:0 Coenzyme A) <=> H+ + NADPH + Trans-Hexadec-2-Enoyl Coenzyme A in the mitochondrion. Trans-Hexadec-2-Enoyl Coenzyme A Reductase (EC 1.3.1.38), encoded by (MECR) or (PECR).
- 4 H2O + 4 NAD+ + 4 CoA + 3 FAD + Trans-Hexadec-2-Enoyl Coenzyme A => 4 H+ + 4 NADH + 4 Acetyl Coenzyme A + 3 FADH2 + Octanoyl Coenzyme A (N-C8:0 Coenzyme A) in the mitochondrion. Beta Oxidation Fatty Acid (EC 4.2.1.74), encoded by (ACADM) or (ACADS). _4 rounds of beta ox, 1 loss of degree of unsat -> only 3 fad oxidized c16:1 -> c8:0 4 step FAO lumped for 2 rounds  also includes EC 1.1.1.35, 1.1.1.211, 1.3.3.6, 4.2.1.17, 4.2.1.74 NJ
- Palmitoyl Coenzyme A (N-C16:0 Coenzyme A) + Ubiquinone-10 => Trans-Hexadec-2-Enoyl Coenzyme A + Ubiquinol-10 in the mitochondrion. Palmitoyl Coenzyme A:Oxygen 2-Oxidoreductase (EC 1.3.99.3), encoded by (ACADL) or (ACADM) or (ACADVL) or (ACOX1) or (ACOX3).
- H2O + NAD+ + CoA + FAD + Palmitoyl Coenzyme A (N-C16:0 Coenzyme A) => H+ + NADH + Acetyl Coenzyme A + FADH2 + Myristoyl Coenzyme A in the mitochondrion. Fatty Acid Beta Oxidation (C16->C14), Mitochondrial, encoded by (HADHA) and (HADHB) and (ACADVL). mitochondrial beta oxidation
- H2O + FAD + Palmitoyl Coenzyme A (N-C16:0 Coenzyme A) => FADH2 + 3-Hydroxyhexadecanoyl Coenzyme A in the mitochondrion. Fatty Acid Beta Oxidation (C16->C16Oh), Mitochondrial, encoded by (HADHA) and (ACADVL).
- 3-Hydroxyhexadecanoyl Coenzyme A [mitochondrion] <=> 3-Hydroxyhexadecanoyl Coenzyme A [cytosol]. Transport of 3-Hydroxyhexadecanoylcoa from Mitochondria into the Cytosol, encoded by DBI. acyl coA binding protein is localized in cytosol, nucelus, golgi, E.R., mitochondrial inter memebrane space. In mitochondria its released when the integrity of the organelle is compromised. It has wide role in lipid metabolism, also acts as a coA transporter between different cellular compartments. can transport accumulated acyl coAs from cutosol into mitochondria for beta oxidation or into cytosol for either transport into other compartemnts or for elliciting signalling cascades.
- FAD + Palmitoyl Coenzyme A (N-C16:0 Coenzyme A) => FADH2 + Trans-Hexadec-2-Enoyl Coenzyme A in the mitochondrion. Medium-Chain Acyl Coenzyme A Dehydrogenase (EC 1.3.8.7, 1.3.8.8, 1.3.8.9, 1.3.99.-), encoded by (ACAD9) or (ACADL) or (ACADM) or (ACADVL).
- H2O + NAD+ + CoA + FAD + (8Z,11Z,14Z,17Z)-Eicosatetraenoyl Coenzyme A => H+ + NADH + Acetyl Coenzyme A + FADH2 + Stearidonoyl Coenzyme A in the mitochondrion. Beta Oxidation Fatty Acid (EC 4.2.1.74), encoded by (ACADM) or (ACADS). _1 rounds of beta ox c20:4 -> c18:4 4 step FAO lumped for 2 rounds  also includes EC 1.1.1.35, 1.1.1.211, 1.3.3.6, 4.2.1.17, 4.2.1.74 NJ
- 9 H2O + 9 NAD+ + 9 CoA + 5 FAD + (8Z,11Z,14Z,17Z)-Eicosatetraenoyl Coenzyme A => 9 H+ + 9 NADH + 10 Acetyl Coenzyme A + 5 FADH2 in the mitochondrion. Enoyl Coenzyme A Hydratase (EC 4.2.1.17, 1.1.1.35, 1.1.1.211, 1.3.8.7, 1.3.8.8, 1.3.8.9, 2.3.1.16), encoded by (ACAA2) or (ECHS1) or (ACAD9) or (ACAA1) or (HSD17B10) or (HADHA) or (HADHB) or (HADH) or (ACADL) or (ACADM) or (ACADVL).
- H2O + NAD+ + CoA + 4,8 Dimethylnonanoyl Coenzyme A => H+ + NADH + Acetyl Coenzyme A + 2,6 Dimethylheptanoyl Coenzyme A in the mitochondrion. Beta Oxidation of Long Chain Fatty Acid (EC 1.3.99.3), encoded by ACADM. TV Other enzymes: 1.3.3.6, 4.2.1.74, 4.2.1.17, 1.1.1.35, 1.1.1.211 1 round of beta ox of branched chain FA from peroxisome NJ
- H2O + NAD+ + CoA + FAD + 4,8 Dimethylnonanoyl Coenzyme A => 3 H+ + NADH + Acetyl Coenzyme A + FADH2 + 2,6-Dimethyl Heptanoyl Coenzyme A in the mitochondrion. Fatty Acid Beta Oxidation (C9Br->C7Br), Mitochondrial, no gene assigned. First cycle of mitochondrial beta oxidation. The mitochondrial acylcoA dehydrogenases cannot act on branched chain fatty acids so no GPR association could be found for this reaction. Recon 1 mentions ACADM gene with this reaction. In Recon 1, the neutral formula for dmnoncoa should be corrected to C32H56N7O17P3S (HMDB11604) and charged formula to C32H52N7O17P3S with -4 as the charge. Therefore the reaction appears unbalanced here.
- FAD + 4,8 Dimethylnonanoyl Coenzyme A => 2 H+ + FADH2 + 4(R),8-Dimethyl-Trans-2-Nonenoyl Coenzyme A in the mitochondrion. Medium-Chain Acyl Coenzyme A Dehydrogenase (EC 1.3.8.7, 1.3.8.8), encoded by (ACADL) or (ACADM).
- FAD + 4(R),8-Dimethyl-Nonanoyl Coenzyme A <=> FADH2 + 4(R),8-Dimethyl-Trans-2-Nonenoyl Coenzyme A in the mitochondrion. RE3184M (EC 1.3.99.3), encoded by (ACADL) or (ACADM) or (ACADSB).
- H2O + 4(R),8-Dimethyl-Trans-2-Nonenoyl Coenzyme A <=> 3(S)-Hydroxy-4(R),8-Dimethyl-Nonanoyl Coenzyme A in the mitochondrion. Enoyl Coenzyme A Hydratase (EC 4.2.1.17), encoded by (ECHS1) or (EHHADH) or (HADHA) or (HADHB).
- NAD+ + 3(S)-Hydroxy-4(R),8-Dimethyl-Nonanoyl Coenzyme A <=> H+ + NADH + 3-Oxo-4(R),8-Dimethyl-Nonanoyl Coenzyme A in the mitochondrion. 3-Hydroxyacyl Coenzyme A Dehydrogenase (EC 1.1.1.35), encoded by (EHHADH) or (HSD17B10) or (HADHA) or (HADHB) or (HADH) or (HSD17B4).
- H2O + NAD+ + CoA + FAD + Dihomo-Gamma-Linolenyl Coenzyme A => H+ + NADH + Acetyl Coenzyme A + FADH2 + Gamma-Linolenoyl Coenzyme A in the mitochondrion. Beta Oxidation of Fatty Acid (EC 4.2.1.74), encoded by (ACADM) or (ACADS). c20:3 -> c18:3 4 step FAO lumped also includes EC 1.1.1.35, 1.1.1.211, 1.3.3.6, 4.2.1.17, 4.2.1.74 NJ
- 2 H2O + 2 NAD+ + 2 CoA + (4Z,7Z,10Z,13Z,16Z)-Docosapentaenoyl Coenzyme A => 2 H+ + 2 NADH + 2 Acetyl Coenzyme A + Gamma-Linolenoyl Coenzyme A in the mitochondrion. Beta Oxidation of Fatty Acid (EC 4.2.1.74), encoded by (ACADM) or (ACADS). _2 rounds of beta-ox, plus a loss of 2 degrees of desatuartion, so no fad is oxidized peroxisomal (very long chain FA) c22:5,n-6 -> c18:3, n-6 - final '6' in abbreviation indicates omega6 FA 4 step FAO lumped for 2 rounds  also includes EC 1.1.1.35, 1.1.1.211, 1.3.3.6, 4.2.1.17, 4.2.1.74 NJ
- H2O + Oxygen + NAD+ + CoA + (4Z,7Z,10Z,13Z,16Z)-Docosapentaenoyl Coenzyme A => H+ + NADH + Acetyl Coenzyme A + Hydrogen Peroxide + Eicosa-5,8,11,14,17-All-Cis-Pentaenoyl Coenzyme A in the mitochondrion. Beta Oxidation of Long Chain Fatty Acid (EC 4.2.1.74), encoded by (ACADM) or (ACADS). _1 round beta ox - c22:5,n-3 -> c20:5, n-3 - final '3' in abbreviation indicates omega3 FA 4 step FAO lumped for 2 rounds  also includes EC 1.1.1.35, 1.1.1.211, 1.3.3.6, 4.2.1.17, 4.2.1.74 NJ
- FAD + (4Z,7Z,10Z,13Z,16Z)-Docosapentaenoyl Coenzyme A => FADH2 + 2,4,7,10,13,16-Docosahexenoyl Coenzyme A in the mitochondrion. Fatty Acid Beta Oxidation (C22:5->C22:6), Mitochondrial, encoded by ACADVL. acyl coA dehydrogenase
- H+ + NADPH + 2,4,7,10,13,16-Docosahexenoyl Coenzyme A => NADP+ + 3,7,10,13,16-Docosapentenoyl Coenzyme A in the mitochondrion. Fatty Acid Beta Oxidation (C22:6->C22:5), Mitochondrial, encoded by DECR1. 2,4-dienoyl coA reductase
- 3,7,10,13,16-Docosapentenoyl Coenzyme A => 2,7,10,13,16-Docosapentenoyl Coenzyme A in the mitochondrion. Isomerization (C22:5), Mitochondrial, encoded by ECI1. cis-delta3->trans-delta2 isomerase
- H2O + NAD+ + CoA + 2,7,10,13,16-Docosapentenoyl Coenzyme A => H+ + NADH + Acetyl Coenzyme A + 5,8,11,14-Eicosatetraenoyl Coenzyme A in the mitochondrion. Fatty Acid Beta Oxidation (C22:5->C20:4), Mitochondrial, encoded by (HADHA) and (HADHB).
- H2O + NAD+ + CoA + FAD + 5,8,11,14-Eicosatetraenoyl Coenzyme A => H+ + NADH + Acetyl Coenzyme A + FADH2 + 3,6,9,12-Octadecatetraenoyl Coenzyme A in the mitochondrion. Fatty Acid Beta Oxidation (C20:4->C18:4), Mitochondrial, encoded by (HADHA) and (HADHB) and (ACADVL).
- 3,6,9,12-Octadecatetraenoyl Coenzyme A => 2,6,9,12-Octadecatetraenoyl Coenzyme A in the mitochondrion. Isomerization of (C18:4), Mitochondrial, encoded by ECI1. cis-delta3->trans-delta2 isomerase
- H2O + NAD+ + CoA + 2,6,9,12-Octadecatetraenoyl Coenzyme A => H+ + NADH + Acetyl Coenzyme A + 4,7,10-Hexadecatrienoyl Coenzyme A in the mitochondrion. Fatty Acid Beta Oxidation (C18:4->C16:3), Mitochondrial, encoded by (HADHA) and (HADHB). beta oxidation
- 10 H2O + 10 NAD+ + 10 CoA + 5 FAD + (4Z,7Z,10Z,13Z,16Z)-Docosapentaenoyl Coenzyme A => 10 H+ + 10 NADH + 11 Acetyl Coenzyme A + 5 FADH2 in the mitochondrion. Enoyl Coenzyme A Hydratase (EC 4.2.1.17, 1.1.1.35, 1.1.1.211, 1.3.8.7, 1.3.8.8, 1.3.8.9, 2.3.1.16), encoded by (ACAA2) or (ECHS1) or (ACAD9) or (ACAA1) or (HSD17B10) or (HADHA) or (HADHB) or (HADH) or (ACADL) or (ACADM) or (ACADVL).
- FAD + Cervonyl Coenzyme A => FADH2 + 2,4,7,10,13,16,19-Docosaheptenoyl Coenzyme A in the mitochondrion. Fatty Acid Beta Oxidation (C22:6->C22:7), Mitochondrial, encoded by ACADVL. acyl coA dehydrogenase
- H+ + NADPH + 2,4,7,10,13,16,19-Docosaheptenoyl Coenzyme A => NADP+ + 3,7,10,13,16,19-Docosahexenoyl Coenzyme A in the mitochondrion. Fatty Acid Beta Oxidation (C22:7->C22:6), Mitochondrial, encoded by DECR1. 2,4-dienoyl coA reductase
- 3,7,10,13,16,19-Docosahexenoyl Coenzyme A => 2,7,10,13,16,19-Docosahexenoyl Coenzyme A in the mitochondrion. Isomerization (C22:6), Mitochondrial, encoded by ECI1. cis-delta3->trans-delta2 isomerase
- H2O + NAD+ + CoA + 2,7,10,13,16,19-Docosahexenoyl Coenzyme A => H+ + NADH + Acetyl Coenzyme A + 5,8,11,14,17-Eicosapentenoyl Coenzyme A in the mitochondrion. Fatty Acid Beta Oxidation (C22:6->C20:5), Mitochondrial, encoded by (HADHA) and (HADHB) and (ACADVL). one cycle of beta oxidation
- H2O + NAD+ + CoA + FAD + 5,8,11,14,17-Eicosapentenoyl Coenzyme A => H+ + NADH + Acetyl Coenzyme A + FADH2 + 3,6,9,12,15-Octadecapentenoyl Coenzyme A in the mitochondrion. Fatty Acid Beta Oxidation (C20:5->C18:5), Mitochondrial, encoded by (HADHA) and (HADHB) and (ACADVL). one cycle of beta oxidation
- 3,6,9,12,15-Octadecapentenoyl Coenzyme A => 2,6,9,12,15-Octadecapentenoyl Coenzyme A in the mitochondrion. Isomerization (C18:5), Mitochondrial, encoded by ECI1. cis-delta3->trans-delta2 isomerase
- H2O + NAD+ + CoA + 2,6,9,12,15-Octadecapentenoyl Coenzyme A => H+ + NADH + Acetyl Coenzyme A + 4,7,10,13-Hexadecatetraenoyl Coenzyme A in the mitochondrion. Fatty Acid Beta Oxidation (C18:5->C16:4), Mitochondrial, encoded by (HADHA) and (HADHB) and (ACADVL).
- H2O + 5,8,11,14,17-Eicosapentenoyl Coenzyme A => H+ + CoA + 5,8,11,14,17-Eicosapentenoic Acid in the mitochondrion. Hydrolysis of 5, 8, 11, 14, 17-Eicosapentenoylcoa to 5, 8, 11, 14, 17-Eicosapentenoic Acid (EC 3.1.2.2), encoded by (ACOT8) or (ACOT2) or (ACOT7) or (ACOT13). Acyl-CoA thioesterases are a group of enzymes that catalyze the hydrolysis of acyl-CoAs to the free fatty acid and coenzyme A (CoASH), providing the potential to regulate intracellular levels of acyl-CoAs, free fatty acids and CoASH. These enzymes are localized in almost all cellular compartments such as endoplasmic reticulum, cytosol, mitochondrial and peroxisomes. Acyl-CoA thioesterases are highly regulated by peroxisome proliferator-activated receptors (PPARs), and other nutritional factors, which has led to the conclusion that they are involved in lipid metabolism. Cellular locations of th
- 5 H2O + 5 NAD+ + 5 CoA + 4 FAD + Octadecenoyl Coenzyme A (N-C18:1 Coenzyme A) => 5 H+ + 5 NADH + 5 Acetyl Coenzyme A + 4 FADH2 + Octanoyl Coenzyme A (N-C8:0 Coenzyme A) in the mitochondrion. Beta Oxidation Fatty Acid (EC 4.2.1.74), encoded by (ACADM) or (ACADS). _5 rounds of beta ox, 1 loss of degree of unsat -> 4 fad oxidized c18:1 -> c8:0 4 step FAO lumped for 2 rounds  also includes EC 1.1.1.35, 1.1.1.211, 1.3.3.6, 4.2.1.17, 4.2.1.74 NJ
- FAD + Octadecenoyl Coenzyme A (N-C18:1 Coenzyme A) => FADH2 + Trans,Cis-Octadeca-2,9-Dienoyl Coenzyme A in the mitochondrion. Long-Chain-Acyl Coenzyme A Dehydrogenase (EC 2.3.1.86), encoded by ACADL.
- H2O + Trans,Cis-Octadeca-2,9-Dienoyl Coenzyme A => (S)-3-Hydroxyoleyleoyl Coenzyme A in the mitochondrion. Long-Chain-Acyl Coenzyme A Dehydrogenase (EC 2.3.1.86), encoded by (ECHS1) and (EHHADH) and (HADHA).
- NAD+ + (S)-3-Hydroxyoleyleoyl Coenzyme A => H+ + NADH + 3-Oxooleoyl Coenzyme A in the mitochondrion. Long-Chain-Acyl Coenzyme A Dehydrogenase (EC 2.3.1.86), encoded by (EHHADH) and (HSD17B4) and ((HSD17B10) or (HADH)).
- CoA + 3-Oxooleoyl Coenzyme A => Acetyl Coenzyme A + Palmitoleyl Coenzyme A in the mitochondrion. Long-Chain-Acyl Coenzyme A Dehydrogenase (EC 2.3.1.86), encoded by (HADHB) and ((ACAA2) or (ACAA1)).
- CoA + 3-Oxooleoyl Coenzyme A => Acetyl Coenzyme A + 7Z-Hexadecenoyl Coenzyme A in the mitochondrion. Acetyl Coenzyme A C-Acyltransferase (EC 2.3.1.16, 1.1.1.211), encoded by (ACAA2) or (HADHA) or (HADHB).
- FAD + 7Z-Hexadecenoyl Coenzyme A => FADH2 + Trans,Cis-Hexadeca-2,7-Dienoyl Coenzyme A in the mitochondrion. Medium-Chain Acyl Coenzyme A Dehydrogenase (EC 1.3.8.7, 1.3.8.8, 1.3.8.9, 1.3.99.-), encoded by (ACAD9) or (ACADL) or (ACADM) or (ACADVL).
- H2O + Trans,Cis-Hexadeca-2,7-Dienoyl Coenzyme A => (S)-3-Hydroxy-7-Hexadecenoyl Coenzyme A in the mitochondrion. Enoyl Coenzyme A Hydratase (EC 4.2.1.17), encoded by (ECHS1) or (HADHA).
- NAD+ + (S)-3-Hydroxy-7-Hexadecenoyl Coenzyme A => H+ + NADH + 3-Oxo-7-Hexadecenoyl Coenzyme A in the mitochondrion. 3-Hydroxyacyl Coenzyme A Dehydrogenase (EC 1.1.1.35, 1.1.1.211), encoded by (HSD17B10) or (HADHA) or (HADH).
- CoA + 3-Oxo-7-Hexadecenoyl Coenzyme A => Acetyl Coenzyme A + 5Z-Tetradecenoyl Coenzyme A in the mitochondrion. Acetyl Coenzyme A C-Acyltransferase (EC 2.3.1.16, 1.1.1.211), encoded by (ACAA2) or (HADHA) or (HADHB).
- FAD + 5Z-Tetradecenoyl Coenzyme A => FADH2 + Trans,Cis-Myristo-2,5-Dienoyl Coenzyme A in the mitochondrion. Medium-Chain Acyl Coenzyme A Dehydrogenase (EC 1.3.8.7, 1.3.8.8, 1.3.8.9, 1.3.99.-), encoded by (ACAD9) or (ACADL) or (ACADM) or (ACADVL).
- H2O + Trans,Cis-Myristo-2,5-Dienoyl Coenzyme A => Cis-(3S)-Hydroxytetradec-5-Enoyl Coenzyme A in the mitochondrion. Enoyl Coenzyme A Hydratase (EC 4.2.1.17), encoded by (ECHS1) or (HADHA).
- NAD+ + Cis-(3S)-Hydroxytetradec-5-Enoyl Coenzyme A => H+ + NADH + 3-Oxomyrist-5-Enoyl Coenzyme A in the mitochondrion. 3-Hydroxyacyl Coenzyme A Dehydrogenase (EC 1.1.1.35, 1.1.1.211), encoded by (HSD17B10) or (HADHA) or (HADH).
- CoA + 3-Oxomyrist-5-Enoyl Coenzyme A => Acetyl Coenzyme A + Cis-Dodec-3-Enoyl Coenzyme A in the mitochondrion. Acetyl Coenzyme A C-Acyltransferase (EC 2.3.1.16, 1.1.1.211), encoded by (ACAA2) or (HADHA) or (HADHB).
- H2O + NAD+ + CoA + FAD + Stearoyl Coenzyme A (N-C18:0 Coenzyme A) => H+ + NADH + Acetyl Coenzyme A + FADH2 + Palmitoyl Coenzyme A (N-C16:0 Coenzyme A) in the mitochondrion. Beta Oxidation of Long Chain Fatty Acid (EC 1.3.99.3), encoded by (ACADM) or (ACADS). TV Other enzymes: 1.3.3.6, 4.2.1.74, 4.2.1.17, 1.1.1.35, 1.1.1.211
- H2O + FAD + Stearoyl Coenzyme A (N-C18:0 Coenzyme A) => FADH2 + (S)-3-Hydroxyoctadecanoyl Coenzyme A in the mitochondrion. Fatty Acid Beta Oxidation (C18->C18Oh), Mitochondrial, encoded by (HADHA) and (ACADVL). PMID 11751554.
- (S)-3-Hydroxyoctadecanoyl Coenzyme A [mitochondrion] <=> (S)-3-Hydroxyoctadecanoyl Coenzyme A [cytosol]. Transport of (S)-3-Hydroxyoctadecanoyl Coenzyme A from Mitochondria into the Cytosol, encoded by DBI. acyl coA binding protein is localized in cytosol, nucelus, golgi, E.R., mitochondrial inter memebrane space. In mitochondria its released when the integrity of the organelle is compromised. It has wide role in lipid metabolism, also acts as a coA transporter between different cellular compartments. can transport accumulated acyl coAs from cutosol into mitochondria for beta oxidation or into cytosol for either transport into other compartemnts or for elliciting signalling cascades.
- FAD + Stearoyl Coenzyme A (N-C18:0 Coenzyme A) => FADH2 + (2E)-Octadecenoyl Coenzyme A in the mitochondrion. Medium-Chain Acyl Coenzyme A Dehydrogenase (EC 1.3.8.7, 1.3.8.8, 1.3.8.9, 1.3.99.-), encoded by (ACAD9) or (ACADL) or (ACADM) or (ACADVL).
- FAD + Arachidoyl Coenzyme A => FADH2 + (2E)-Eicosenoyl Coenzyme A in the mitochondrion. Medium-Chain Acyl Coenzyme A Dehydrogenase (EC 1.3.8.7, 1.3.8.8, 1.3.8.9, 1.3.99.-), encoded by (ACAD9) or (ACADL) or (ACADM) or (ACADVL).
- H2O + (2E)-Eicosenoyl Coenzyme A => 3-Hydroxyeicosanoyl Coenzyme A in the mitochondrion. Enoyl Coenzyme A Hydratase (EC 4.2.1.17), encoded by (ECHS1) or (HADHA).
- NAD+ + 3-Hydroxyeicosanoyl Coenzyme A => H+ + NADH + 3-Oxoeicosanoyl Coenzyme A in the mitochondrion. 3-Hydroxyacyl Coenzyme A Dehydrogenase (EC 1.1.1.35, 1.1.1.211), encoded by (HSD17B10) or (HADHA) or (HADH).
- CoA + 3-Oxoeicosanoyl Coenzyme A => Acetyl Coenzyme A + Stearoyl Coenzyme A (N-C18:0 Coenzyme A) in the mitochondrion. Acetyl Coenzyme A C-Acyltransferase (EC 2.3.1.16, 1.1.1.211), encoded by (ACAA2) or (HADHA) or (HADHB).
- 10 H2O + 10 NAD+ + 10 CoA + 6 FAD + Adrenoyl Coenzyme A => 10 H+ + 10 NADH + 11 Acetyl Coenzyme A + 6 FADH2 in the mitochondrion. Enoyl Coenzyme A Hydratase (EC 4.2.1.17, 1.1.1.35, 1.1.1.211, 1.3.8.7, 1.3.8.8, 1.3.8.9, 2.3.1.16), encoded by (ACAA2) or (ECHS1) or (ACAD9) or (ACAA1) or (HSD17B10) or (HADHA) or (HADHB) or (HADH) or (ACADL) or (ACADM) or (ACADVL).
- 2 H+ + FAD + Cis,Cis-3,6-Dodecadienoyl Coenzyme A => FADH2 + Trans,Cis-Lauro-2,6-Dienoyl Coenzyme A in the mitochondrion. Dodecenoyl Coenzyme A Isomerase (EC 5.3.3.8), encoded by (ECI2) or (ECI1) or (ECH1). Closed in the default model.
- Trans-2-Cis,Cis-5,8-Tetradecatrienoyl Coenzyme A <=> (3E,5Z,8Z)-Tetradecatrienoyl Coenzyme A in the mitochondrion. Dodecenoyl Coenzyme A Isomerase (EC 5.3.3.8), encoded by (ECI2) or (ECI1) or (EHHADH).
- (3E,5Z,8Z)-Tetradecatrienoyl Coenzyme A <=> Trans-2-Cis,Cis-4,8-Tetradecatrienoyl Coenzyme A in the mitochondrion. RE3000M (EC 2.3.1.16), encoded by ECH1.
- H+ + NADPH + Trans-2-Cis,Cis-4,8-Tetradecatrienoyl Coenzyme A <=> NADP+ + Trans-3-Cis-8-Tetradecadienoyl Coenzyme A in the mitochondrion. 2,4-Dienoyl Coenzyme A Reductase (NADPH) (EC 1.3.1.34), encoded by DECR1.
- Trans-2-Cis-8-Tetradecadienoyl Coenzyme A <=> Trans-3-Cis-8-Tetradecadienoyl Coenzyme A in the mitochondrion. Dodecenoyl Coenzyme A Isomerase (EC 5.3.3.8), encoded by (ECI2) or (ECI1) or (EHHADH).
- Oxygen + Cis,Cis-Myristo-5,8-Dienoyl Coenzyme A => Hydrogen Peroxide + Trans-2-Cis,Cis-5,8-Tetradecatrienoyl Coenzyme A in the mitochondrion. Acyl Coenzyme A Oxidase (EC 1.3.3.6), encoded by ACOX1.
- 3Z,7Z,10Z-Hexadecatrienoyl Coenzyme A <=> Trans,Cis,Cis-2,7,10-Hexadecatrienoyl Coenzyme A in the mitochondrion. Dodecenoyl Coenzyme A Isomerase (EC 5.3.3.8), encoded by (ECI2) or (ECI1) or (EHHADH).
- Malonyl Coenzyme A + Acyl Carrier Protein <=> CoA + Malonyl-[Acyl-Carrier Protein] in the mitochondrion. Malonyl Coenzyme A-Acp Transacylase, Mitochondrial (EC 2.3.1.39), encoded by MCAT.
- H2O + Dodecanoyl-ACP (N-C12:0ACP) <=> H+ + Acyl Carrier Protein + Dodecanoic Acid in the cytosol. Fatty-Acyl-Acp Hydrolase (EC 3.1.2.14), encoded by OLAH. NCD rxn is now charge balanced - NCD
- H2O + Myristoyl-ACP (N-C14:0ACP) <=> H+ + Acyl Carrier Protein + Tetradecanoic Acid in the cytosol. Fatty-Acyl-Acp Hydrolase (EC 3.1.2.14), encoded by OLAH. NCD rxn is now charge balanced - NCD
- H2O + Cis-Tetradec-7-Enoyl-[Acyl-Carrier Protein] (N-C14:1) <=> H+ + Acyl Carrier Protein + 9E-Tetradecenoic Acid (N-C14:1) in the cytosol. Fatty-Acyl-Acp Hydrolase (EC 3.1.2.14), encoded by OLAH.
- H2O + Palmitoyl-ACP (N-C16:0ACP) <=> H+ + Acyl Carrier Protein + Hexadecanoate (N-C16:0) in the cytosol. Fatty-Acyl-Acp Hydrolase (EC 3.1.2.14), encoded by (FASN) or (OLAH).
- H2O + Cis-Hexadec-9-Enoyl-[Acyl-Carrier Protein] (N-C16:1) <=> H+ + Acyl Carrier Protein + Hexadecenoate (N-C16:1) in the cytosol. Fatty-Acyl-Acp Hydrolase (EC 3.1.2.14), encoded by OLAH.
- H2O + Octadecanoyl-ACP (N-C18:0ACP) <=> H+ + Acyl Carrier Protein + Octadecanoate (N-C18:0) in the cytosol. Fatty-Acyl-Acp Hydrolase (EC 3.1.2.14), encoded by OLAH.
- H2O + Cis-Octadec-11-Enoyl-[Acyl-Carrier Protein] (N-C18:1) <=> H+ + Acyl Carrier Protein + Octadecenoate (N-C18:1) in the cytosol. Fatty-Acyl-Acp Hydrolase (EC 3.1.2.14), encoded by OLAH.
- H2O + Linoleic Acid ACP (All Cis) <=> H+ + Acyl Carrier Protein + Linoleate in the cytosol. Fatty-Acyl-Acp Hydrolase (EC 3.1.2.14), no gene assigned.
- H2O + Linoelaidic Acid ACP (All Trans) <=> H+ + Acyl Carrier Protein + Linoelaidic Acid (All Trans C18:2) in the cytosol. Fatty-Acyl-Acp Hydrolase (EC 3.1.2.14), no gene assigned.
- H2O + Octadecynoyl-ACP (N-C18:2ACP) <=> H+ + Acyl Carrier Protein + Octadecadienoate (N-C18:2) in the cytosol. Fatty-Acyl-Acp Hydrolase (EC 3.1.2.14), encoded by OLAH.
- Acetyl Coenzyme A + Acyl Carrier Protein <=> CoA + Acetyl-ACP in the cytosol. Acetyl Coenzyme A Acp Transacylase (EC 2.3.1.38), encoded by FASN. tv rxn is now charge balanced; removed h - NCD
- Acyl Carrier Protein + Malonyl Coenzyme A <=> CoA + Malonyl-[Acyl-Carrier Protein] in the cytosol. Malonyl Coenzyme A-Acp Transacylase (EC 2.3.1.85), encoded by FASN.
- ATP + CoA + Linoelaidic Acid (All Trans C18:2) <=> AMP + Diphosphate + (6Z,9Z)-Octadecadienoyl Coenzyme A in the cytosol. Fatty-Acid- Coenzyme A Ligase (EC 6.2.1.3), encoded by ACSL1.
- H2O + (6Z,9Z)-Octadecadienoyl Coenzyme A => H+ + CoA + Linoelaidic Acid (All Trans C18:2) in the cytosol. Palmitoyl Coenzyme A Hydrolase (EC 3.1.2.2), encoded by (ACOT2) or (ACOT7) or (ACOT4) or (LOC344967) or (BAAT) or (ACOT1) or (ACOT6).
- ATP + CoA + Linoleate <=> AMP + Diphosphate + Linoleic Coenzyme A in the cytosol. Fatty-Acid- Coenzyme A Ligase (EC 6.2.1.3), encoded by (ACSL1) or (ACSL3) or (ACSL4) or (ACSBG2).
- H+ + Linoleic Coenzyme A + Malonyl Coenzyme A => CO2 + CoA + 3-Oxoeicosa-Cis,Cis-11,14-Dienoyl Coenzyme A in the cytosol. RE3161, encoded by (ELOVL2) or (ELOVL5) or (ELOVL4) or (ELOVL6).
- H+ + NADPH + 3-Oxoeicosa-Cis,Cis-11,14-Dienoyl Coenzyme A <=> NADP+ + (3S)-Hydroxy-Eicosa-Cis,Cis-11,14-Dienoyl Coenzyme A in the cytosol. RE3162, no gene assigned.
- (3S)-Hydroxy-Eicosa-Cis,Cis-11,14-Dienoyl Coenzyme A <=> H2O + Trans,Cis,Cis-2,11,14-Eicosatrienoyl Coenzyme A in the cytosol. RE3163, no gene assigned.
- H+ + NADPH + Trans,Cis,Cis-2,11,14-Eicosatrienoyl Coenzyme A <=> NADP+ + (11Z,14Z)-Icosadienoyl Coenzyme A in the cytosol. RE3164, no gene assigned.
- H2O + (11Z,14Z)-Icosadienoyl Coenzyme A => H+ + CoA + Cis,Cis-11,14-Eicosadienoic Acid in the cytosol. Acylcoa Hydrolase, Cis, Cis-11, 14-Eicosadienoyl Coenzyme A (EC 3.1.2.2), no gene assigned. hydrolysis of acylCoA to release the free fatty acids. One proton added to product side for mass and element balancing.
- H2O + (11Z,14Z)-Icosadienoyl Coenzyme A => H+ + CoA + 11Z,14Z-Eicosadienoic Acid in the cytosol. Palmitoyl Coenzyme A Hydrolase (EC 3.1.2.2), encoded by (ACOT2) or (ACOT7) or (ACOT4) or (LOC344967) or (BAAT) or (ACOT1) or (ACOT6).
- L-Carnitine + (11Z,14Z)-Icosadienoyl Coenzyme A <=> CoA + 11Z,14Z-Eicosadienoylcarnitine in the cytosol. Carnitine O-Palmitoyltransferase (EC 2.3.1.21), encoded by (CPT1C) or (CPT1A) or (CPT1B).
- H2O + Trans,Cis,Cis-2,11,14-Eicosatrienoyl Coenzyme A => H+ + CoA + Trans,Cis,Cis-2,11,14-Eicosatrienoic Acid in the cytosol. Hydrolysis of Trans, Cis, Cis-2, 11, 14-Eicosatrienoyl Coenzyme A to Trans, Cis, Cis-2, 11, 14-Eicosatrienoic Acid (EC 3.1.2.2), encoded by (ACOT7) or (ACOT11) or (ACOT13) or (ACOT1). Acyl-CoA thioesterases are a group of enzymes that catalyze the hydrolysis of acyl-CoAs to the free fatty acid and coenzyme A (CoASH), providing the potential to regulate intracellular levels of acyl-CoAs, free fatty acids and CoASH. These enzymes are localized in almost all cellular compartments such as endoplasmic reticulum, cytosol, mitochondrial and peroxisomes. Acyl-CoA thioesterases are highly regulated by peroxisome proliferator-activated receptors (PPARs), and other nutritional factors, which has led to the conclusion that they are involved in lipid metabolism. Cellular locations of th
- H2O + Linoleic Coenzyme A => H+ + CoA + Linoleate in the cytosol. Palmitoyl Coenzyme A Hydrolase (EC 3.1.2.2), encoded by (ACOT2) or (ACOT7) or (ACOT4) or (LOC344967) or (BAAT) or (ACOT1) or (ACOT6).
- Oxygen + H+ + NADPH + Linoleate => H2O + NADP+ + 9,10-Epoxyoctadecenoic acid (9(10)-EpOME) in the cytosol. Formation of 9 (10)-Epome (EC 1.14.14.1), encoded by CYP2D6. smiley solution for gap filling
- ATP + CoA + Octadecenoate (N-C18:1) => AMP + Diphosphate + Octadecenoyl Coenzyme A (N-C18:1 Coenzyme A) in the cytosol. C181 Fatty Acid Activation (EC 6.2.1.3), encoded by (ACSL1) or (ACSL3) or (ACSL4) or (ACSBG2). TV catalyzed by acyl-CoA synthetases
- ATP + CoA + Octadecanoate (N-C18:0) => AMP + Diphosphate + Stearoyl Coenzyme A (N-C18:0 Coenzyme A) in the cytosol. C180 Fatty Acid Activation (EC 6.2.1.3), encoded by (ACSL1) or (ACSL3) or (ACSL5). TV catalyzed by acyl-CoA synthetases
- ATP + CoA + Hexadecenoate (N-C16:1) => AMP + Diphosphate + Trans-Hexadec-2-Enoyl Coenzyme A in the cytosol. Long-Chain-Fatty-Acid---Coa Ligase (EC 6.2.1.3), encoded by (SLC27A2) or (ACSL1) or (ACSL3) or (ACSL4) or (ACSL6) or (ACSL5) or (ACSBG2).
- ATP + CoA + Hexadecenoate (N-C16:1) <=> AMP + Diphosphate + Palmitoleyl Coenzyme A in the cytosol. Fatty-Acid- Coenzyme A Ligase (Hexadecenoate) (EC 3.1.2.14), encoded by (ACSL1) or (ACSBG2).
- H2O + Palmitoleyl Coenzyme A => H+ + CoA + Hexadecenoate (N-C16:1) in the cytosol. Palmitoyl Coenzyme A Hydrolase (EC 3.1.2.2), encoded by (ACOT2) or (ACOT7) or (ACOT4) or (LOC344967) or (BAAT) or (ACOT1) or (ACOT6).
- ATP + CoA + Hexadecanoate (N-C16:0) => AMP + Diphosphate + Palmitoyl Coenzyme A (N-C16:0 Coenzyme A) in the cytosol. C160 Fatty Acid Activation (EC 6.2.1.3), encoded by (ACSL1) or (ACSL3) or (ACSL4) or (ACSL5) or (ACSBG2). TV catalyzed by acyl-CoA synthetases
- H2O + Palmitoyl Coenzyme A (N-C16:0 Coenzyme A) => H+ + CoA + Hexadecanoate (N-C16:0) in the cytosol. Hydrolysis of Hexadecenoyl Coenzyme A (N-C16:1CoA) to Hexadecanoate (EC 3.1.2.2), no gene assigned. hydrolysis of acylCoA to release the free fatty acids. One proton added to product side for mass and element balancing.
- ATP + CoA + Tetradecanoic Acid => AMP + Diphosphate + Myristoyl Coenzyme A in the cytosol. Fatty-Acid- Coenzyme A Ligase (Tetradecanoate) (EC 6.2.1.3), encoded by ACSL3.
- H2O + Myristoyl Coenzyme A => H+ + CoA + Tetradecanoic Acid in the cytosol. Palmitoyl Coenzyme A Hydrolase (EC 3.1.2.2), encoded by (ACOT2) or (ACOT7) or (ACOT4) or (LOC344967) or (BAAT) or (ACOT1) or (ACOT6).
- CoA + Tetradecanoylcarnitine <=> L-Carnitine + Myristoyl Coenzyme A in the cytosol. Carnitine O-Palmitoyltransferase (EC 2.3.1.21), encoded by (CPT1C) or (CPT1A) or (CPT1B).
- CoA + Dodecanoylcarnitine <=> L-Carnitine + Lauroyl Coenzyme A in the cytosol. Carnitine O-Palmitoyltransferase (EC 2.3.1.21), encoded by (CPT1C) or (CPT1A) or (CPT1B).
- CoA + Tridecanoylcarnitine <=> L-Carnitine + Tridecanoyl Coenzyme A in the cytosol. Carnitine O-Palmitoyltransferase (EC 2.3.1.21), encoded by (CPT1C) or (CPT1A) or (CPT1B).
- H2O + Tridecanoyl Coenzyme A => H+ + CoA + Tridecanoic Acid in the cytosol. Palmitoyl Coenzyme A Hydrolase (EC 3.1.2.2), encoded by (ACOT2) or (ACOT7) or (ACOT4) or (LOC344967) or (BAAT) or (ACOT1) or (ACOT6).
- L-Carnitine + Cis-Myrist-7-Enoyl Coenzyme A <=> CoA + Tetradecenoylcarnitine(7) in the cytosol. Carnitine O-Palmitoyltransferase (EC 2.3.1.21), encoded by (CPT1C) or (CPT1A) or (CPT1B).
- L-Carnitine + 5Z-Tetradecenoyl Coenzyme A <=> CoA + Tetradecenoylcarnitine(9) in the cytosol. Carnitine O-Palmitoyltransferase (EC 2.3.1.21), encoded by (CPT1C) or (CPT1A) or (CPT1B).
- L-Carnitine + 10Z-Heptadecenoyl Coenzyme A <=> CoA + Heptadecenoylcarnitine(7) in the cytosol. Carnitine O-Palmitoyltransferase (EC 2.3.1.21), encoded by (CPT1C) or (CPT1A) or (CPT1B).
- L-Carnitine + 9Z-Heptadecenoyl Coenzyme A <=> CoA + Heptadecenoylcarnitine(8) in the cytosol. Carnitine O-Palmitoyltransferase (EC 2.3.1.21), encoded by (CPT1C) or (CPT1A) or (CPT1B).
- CoA + Octadecenoylcarnitine(7) <=> L-Carnitine + 11Z-Octadecenoyl Coenzyme A in the cytosol. Carnitine O-Palmitoyltransferase (EC 2.3.1.21), encoded by (CPT1C) or (CPT1A) or (CPT1B).
- L-Carnitine + 7Z-Octadecenoyl Coenzyme A <=> CoA + Octadecenoylcarnitine(11) in the cytosol. Carnitine O-Palmitoyltransferase (EC 2.3.1.21), encoded by (CPT1C) or (CPT1A) or (CPT1B).
- CoA + Nonadecanoylcarnitine <=> L-Carnitine + Nonadecanoyl Coenzyme A in the cytosol. Carnitine O-Palmitoyltransferase (EC 2.3.1.21), encoded by (CPT1C) or (CPT1A) or (CPT1B).
- H2O + Nonadecanoyl Coenzyme A => H+ + CoA + Nonadecanoic Acid in the cytosol. Palmitoyl Coenzyme A Hydrolase (EC 3.1.2.2), encoded by (ACOT2) or (ACOT7) or (ACOT4) or (LOC344967) or (BAAT) or (ACOT1) or (ACOT6).
- L-Carnitine + 13Z-Eicosenoyl Coenzyme A <=> CoA + Eicosenoylcarnitine(7) in the cytosol. Carnitine O-Palmitoyltransferase (EC 2.3.1.21), encoded by (CPT1C) or (CPT1A) or (CPT1B).
- L-Carnitine + 11Z-Eicosenoyl Coenzyme A <=> CoA + Eicosenoylcarnitine(9) in the cytosol. Carnitine O-Palmitoyltransferase (EC 2.3.1.21), encoded by (CPT1C) or (CPT1A) or (CPT1B).
- L-Carnitine + 9Z-Eicosenoyl Coenzyme A <=> CoA + Eicosenoylcarnitine(11) in the cytosol. Carnitine O-Palmitoyltransferase (EC 2.3.1.21), encoded by (CPT1C) or (CPT1A) or (CPT1B).
- L-Carnitine + 8Z,11Z-Eicosadienoyl Coenzyme A <=> CoA + 8Z,11Z-Eicosadienoylcarnitine in the cytosol. Carnitine O-Palmitoyltransferase (EC 2.3.1.21), encoded by (CPT1C) or (CPT1A) or (CPT1B).
- L-Carnitine + 5Z,8Z,11Z-Eicosatrienoyl Coenzyme A <=> CoA + 5Z,8Z,11Z-Eicosatrienoylcarnitine in the cytosol. Carnitine O-Palmitoyltransferase (EC 2.3.1.21), encoded by (CPT1C) or (CPT1A) or (CPT1B).
- CoA + Heneicosanoylcarnitine <=> L-Carnitine + Heneicosanoyl Coenzyme A in the cytosol. Carnitine O-Palmitoyltransferase (EC 2.3.1.21), encoded by (CPT1C) or (CPT1A) or (CPT1B).
- H2O + Heneicosanoyl Coenzyme A => H+ + CoA + Heneicosanoic Acid in the cytosol. Palmitoyl Coenzyme A Hydrolase (EC 3.1.2.2), encoded by (ACOT2) or (ACOT7) or (ACOT4) or (LOC344967) or (BAAT) or (ACOT1) or (ACOT6).
- CoA + Docosanoylcarnitine <=> L-Carnitine + Docosanoyl Coenzyme A in the cytosol. Carnitine O-Palmitoyltransferase (EC 2.3.1.21), encoded by (CPT1C) or (CPT1A) or (CPT1B).
- L-Carnitine + Docosenoyl Coenzyme A <=> CoA + Docosenoylcarnitine in the cytosol. Carnitine O-Palmitoyltransferase (EC 2.3.1.21), encoded by (CPT1C) or (CPT1A) or (CPT1B).
- L-Carnitine + 11Z-Docosenoyl Coenzyme A <=> CoA + Docosenoylcarnitine(11) in the cytosol. Carnitine O-Palmitoyltransferase (EC 2.3.1.21), encoded by (CPT1C) or (CPT1A) or (CPT1B).
- CoA + Octadecatrienoylcarnitine <=> L-Carnitine + Alpha-Linolenoyl Coenzyme A in the cytosol. Carnitine O-Palmitoyltransferase (EC 2.3.1.21), encoded by (CPT1C) or (CPT1A) or (CPT1B).
- L-Carnitine + 11Z,14Z,17Z-Eicosatrienoyl Coenzyme A <=> CoA + 11Z,14Z,17Z-Eicosatrienoylcarnitine in the cytosol. Carnitine O-Palmitoyltransferase (EC 2.3.1.21), encoded by (CPT1C) or (CPT1A) or (CPT1B).
- L-Carnitine + 13Z,16Z,19Z-Docosatrienoyl Coenzyme A <=> CoA + 13Z,16Z,19Z-Docosatrienoylcarnitine in the cytosol. Carnitine O-Palmitoyltransferase (EC 2.3.1.21), encoded by (CPT1C) or (CPT1A) or (CPT1B).
- L-Carnitine + 10Z,13Z,16Z,19Z-Docosatetraenoyl Coenzyme A <=> CoA + 10Z,13Z,16Z,19Z-Docosatetraenoylcarnitine in the cytosol. Carnitine O-Palmitoyltransferase (EC 2.3.1.21), encoded by (CPT1C) or (CPT1A) or (CPT1B).
- L-Carnitine + 13Z,16Z-Docosadienoyl Coenzyme A <=> H+ + CoA + 13Z,16Z-Docosadienoylcarnitine in the cytosol. Carnitine O-Palmitoyltransferase (EC 2.3.1.21), encoded by (CPT1C) or (CPT1A) or (CPT1B).
- L-Carnitine + 10Z,13Z,16Z-Docosatrienoyl Coenzyme A <=> CoA + 10Z,13Z,16Z-Docosatrienoylcarnitine in the cytosol. Carnitine O-Palmitoyltransferase (EC 2.3.1.21), encoded by (CPT1C) or (CPT1A) or (CPT1B).
- L-Carnitine + 12Z,15Z,18Z,21Z-Tetracosatetraenoyl Coenzyme A <=> CoA + 12Z,15Z,18Z,21Z-Tetracosatetraenoylcarnitine in the cytosol. Carnitine O-Palmitoyltransferase (EC 2.3.1.21), encoded by (CPT1C) or (CPT1A) or (CPT1B).
- ATP + CoA + Alpha-Linolenate <=> AMP + Diphosphate + Alpha-Linolenoyl Coenzyme A in the cytosol. Fatty-Acid- Coenzyme A Ligase (EC 6.2.1.3), encoded by ACSL1.
- H2O + Alpha-Linolenoyl Coenzyme A => H+ + CoA + Alpha-Linolenate in the cytosol. Palmitoyl Coenzyme A Hydrolase (EC 3.1.2.2), encoded by (ACOT2) or (ACOT7) or (ACOT4) or (LOC344967) or (BAAT) or (ACOT1) or (ACOT6).
- H2O + 11Z-Octadecenoyl Coenzyme A => H+ + CoA + Vaccenic Acid in the cytosol. Palmitoyl Coenzyme A Hydrolase (EC 3.1.2.2), encoded by (ACOT2) or (ACOT7) or (ACOT4) or (LOC344967) or (BAAT) or (ACOT1) or (ACOT6).
- ATP + CoA + Vaccenic Acid <=> AMP + Diphosphate + 11-Octadecenoyl Coenzyme A in the cytosol. Fatty-Acid- Coenzyme A Ligase (EC 6.2.1.3), encoded by ACSL1.
- H2O + Lauroyl Coenzyme A => H+ + CoA + Dodecanoic Acid in the cytosol. Palmitoyl Coenzyme A Hydrolase (EC 3.1.2.2), encoded by (ACOT2) or (ACOT7) or (ACOT4) or (LOC344967) or (BAAT) or (ACOT1) or (ACOT6).
- ATP + CoA + Arachidic Acid => AMP + Diphosphate + Arachidoyl Coenzyme A in the cytosol. Fatty-Acid- Coenzyme A Ligase (EC 6.2.1.3), encoded by ACSL1.
- ATP + CoA + Phytanate <=> AMP + Diphosphate + Phytanoyl Coenzyme A in the cytosol. Fatty-Acid- Coenzyme A Ligase (EC 6.2.1.3), encoded by SLC27A2.
- ATP + CoA + Lignocerate => AMP + Diphosphate + Tetracosanoyl Coenzyme A in the cytosol. Fatty-Acid- Coenzyme A Ligase (EC 6.2.1.3), encoded by ACSL1.
- ATP + CoA + Nervonic Acid => AMP + Diphosphate + Cis-15-Tetracosenoyl Coenzyme A in the cytosol. Fatty-Acid- Coenzyme A Ligase (EC 6.2.1.3), encoded by ACSL1.
- CoA + ATP + Butyrate => AMP + Diphosphate + Butanoyl Coenzyme A in the mitochondrion. Fatty-Acid- Coenzyme A Ligase (Butanoate), Mitochondrial (EC 6.2.1.2), encoded by ACSM1. JLR changed EC from 6.2.1.3 (long chain fatty-acyl CoA ligase) to 6.2.1.2 (butyrate-CoA ligase) - NCD
- ATP + CoA + Octanoate (N-C8:0) => AMP + Diphosphate + Octanoyl Coenzyme A (N-C8:0 Coenzyme A) in the cytosol. Fatty-Acid- Coenzyme A Ligase (Octanoate) (EC 6.2.1.2), encoded by ACSL3. JLR Also 6.2.1.3
- NAD+ + CoA + Oxygen + H2O + (9Z,12Z,15Z,18Z)-Tetracosatetraenoyl Coenzyme A => H+ + NADH + Acetyl Coenzyme A + Hydrogen Peroxide + Adrenoyl Coenzyme A in the peroxisome. Beta Oxidation of Long Chain Fatty Acid (EC 4.2.1.74), encoded by (ACAA1) and (ACOX1) and ((EHHADH) or (HSD17B4)). _1 round beta ox - - in peroxisome, no fad, 1ste set of beta-ox is by acyl-coa oxidase (passes electrons directly to o2 -> h2o2) peroxisomal (very long chain FA) c24:4,n-6 -> c22:4, n-6 - final '6' in abbreviation indicates omega6 FA 4 step FAO lumped for 2 rounds  also includes EC 1.1.1.35, 1.1.1.211, 1.3.3.6, 4.2.1.17, 4.2.1.74 NJ

Subsystem: Fatty acid oxidation